Tryptophan metabolism in Helicobacter pylori UM066
Subsystem of 1321940.5 (emmamglass/Bacterial_Pathogens_GENRE_Database), a genome-scale metabolic model of Helicobacter pylori UM066. It holds 3 reactions and 4 genes.
The model file names no subsystems; reactions are grouped by the subsystem or pathway that their identifiers have in BiGG, VMH, KEGG or MetaCyc, so a group may be only a fragment of its pathway.
Identifiers like vei:Veis_0353 are KEGG genes, often of other species, which seem to stand in for this genome's matching genes.

- Indole-3-acetamide + H2O -> Indoleacetate + NH3 in the cytosol. Indole Acetamide Hydrolase (EC 3.5.1.4), encoded by vei:Veis_0353 or hpyu:K751_05970.
- 2 3-Hydroxyanthranilate + 4 O2 -> 2 O2- + Cinnavalininate + 2 H2O2 + 2 H+ in the cytosol. Hydorogen-peroxide:hydrogen-peroxide oxidoreductase (EC 1.11.1.21, 1.11.1.6), encoded by hpyu:K751_05080 or hpc:HPPC_02355.
- indol -> Indoleacetate in the cytosol. R08609 (EC 2.5.1.-), no gene assigned.

Genes: vei:Veis_0353, hpyu:K751_05970, hpyu:K751_05080, hpc:HPPC_02355